Vitamin B6 metabolism in Escherichia coli 2851500
Subsystem of AGORA2 Escherichia coli 2851500, a genome-scale metabolic model of Escherichia coli 2851500, version 2.01. It holds 14 reactions and 19 genes.

- D-Erythrose 4-phosphate + H2O + NAD+ <=> 4-Phospho-D-erythronate + 2 H+ + NADH in the cytosol. Erythrose 4-phosphate dehydrogenase (EC 1.2.1.72), encoded by 1116128.3.1653.peg or 1116128.3.2040.peg. MetaNetX MNXR1822.
- 4-Phospho-D-erythronate + NAD+ <=> H+ + NADH + 2-Oxo-3-hydroxy-4-phosphobutanoate in the cytosol. Erythronate 4-phosphate (4per) dehydrogenase (EC 1.1.1.290), encoded by 1116128.3.2650_3.peg or 1116128.3.3307_4.peg. MetaNetX MNXR4160.
- L-glutamate + 2-Oxo-3-hydroxy-4-phosphobutanoate <=> 2-Oxoglutarate + O-Phospho-4-hydroxy-L-threonine in the cytosol. O-Phospho-4-hydroxy-L-threonine:2-oxoglutarate aminotransferase (EC 2.6.1.52), encoded by 1116128.3.1140.peg. MetaNetX MNXR32039.
- H2O + O-Phospho-4-hydroxy-L-threonine => 4-Hydroxy-L-threonine + phosphate in the cytosol. 4-Hydroxy-L-threonine synthase (EC 4.2.3.1), encoded by EC2851500_RS25765 or WP_000781063.1. MetaNetX MNXR239.
- NAD+ + O-Phospho-4-hydroxy-L-threonine <=> 2-Amino-3-oxo-4-phosphonooxybutyrate + H+ + NADH in the cytosol. NAD-dependent threonine 4-phosphate dehydrogenase (EC 1.1.1.262), encoded by 1116128.3.243_6.peg. MetaNetX MNXR85368.
- 2-Amino-3-oxo-4-phosphonooxybutyrate + H+ => 3-Amino-2-oxopropyl phosphate + CO2 in the cytosol. 4-hydroxythreonine-4-phosphate dehydrogenase (EC 1.1.1.262), encoded by EC2851500_RS01315. MetaNetX MNXR85587.
- 3-Amino-2-oxopropyl phosphate + 1-deoxy-D-xylulose 5-phosphate => 2 H2O + H+ + Pyridoxine 5-phosphate + phosphate in the cytosol. pyridoxine 5-phosphate synthase (EC 2.6.99.2), encoded by 1116128.3.2930.peg. MetaNetX MNXR8716.
- O2 + Pyridoxine 5-phosphate => Hydrogen peroxide + Pyridoxal 5-phosphate in the cytosol. Pyridoxine 5-Phosphate Oxidase (EC 1.4.3.5), encoded by 1116128.3.1894.peg. MetaNetX MNXR4138.
- NAD+ + Pyridoxine 5-phosphate => H+ + NADH + Pyridoxal 5-phosphate in the cytosol. pyridoxine 5-phosphate oxidase (anaerboic (EC 1.4.3.5), no gene assigned.
- NAD+ + O-Phospho-4-hydroxy-L-threonine <=> 3-Amino-2-oxopropyl phosphate + CO2 + NADH in the cytosol. 4-(phosphonooxy)threonine:NAD oxidoreductase, encoded by EC2851500_RS01315.
- ATP + Pyridoxamine => ADP + H+ + Pyridoxamine 5-phosphate in the cytosol. Pyridoxamine Kinase (EC 2.7.1.35), encoded by (WP_000789751.1 or EC2851500_RS14360 or EC2851500_RS09770) or (EC2851500_RS25760 or WP_000241660.1). Rhea 25107; KEGG R02493; MetaNetX MNXR103357.
- H2O + O2 + Pyridoxamine 5-phosphate => Hydrogen peroxide + Ammonium + Pyridoxal 5-phosphate in the cytosol. Pyridoxamine 5-Phosphate Oxidase (EC 1.4.3.5), encoded by EC2851500_RS09780. MetaNetX MNXR84084.
- ATP + Pyridoxal => ADP + H+ + Pyridoxal 5-phosphate in the cytosol. Pyridoxal Kinase (EC 2.7.1.35), encoded by 1116128.3.1892_11.peg or 1116128.3.2783_11.peg. Rhea 10227; KEGG R00174; MetaNetX MNXR103361.
- ATP + Pyridoxine => ADP + H+ + Pyridoxine 5-phosphate in the cytosol. Pyridoxine Kinase (EC 2.7.1.35), encoded by (EC2851500_RS14360 or EC2851500_RS09770 or WP_000789751.1) or (EC2851500_RS25760 or WP_000241660.1). Rhea 25111; KEGG R01909; MetaNetX MNXR103362.

Genes: EC2851500_RS25765, WP_000781063.1, EC2851500_RS01315, 1116128.3.1653.peg, 1116128.3.2040.peg, 1116128.3.1140.peg, 1116128.3.1894.peg, 1116128.3.2930.peg, 1116128.3.2650_3.peg, 1116128.3.3307_4.peg, 1116128.3.243_6.peg, EC2851500_RS09780, WP_000789751.1, EC2851500_RS14360, EC2851500_RS09770, EC2851500_RS25760, WP_000241660.1, 1116128.3.1892_11.peg, 1116128.3.2783_11.peg